Butanoate metabolism in Escherichia coli H736
Subsystem of AGORA2 Escherichia coli H736, a genome-scale metabolic model of Escherichia coli H736, version 2.01. It holds 9 reactions and 10 genes.

1. (S)-3-Hydroxybutanoyl-coa[c] 3-epimerase (3HBCOAE), EC 5.1.2.3
   (S)-3-hydroxybutanoyl-CoA(4-) ⇌ (R)-3-hydroxybutanoyl-CoA(4-)  (cytosol)
   Genes: (ECHG_RS02125 or ECHG_RS09570) or (ECHG_RS09570 or ECHG_RS02125)

2. Acetyl-CoA:acetoacetyl-CoA transferase, reversible (ACACCTr), EC 2.8.3.8
   Acetoacetyl-CoA + Acetate ⇌ Acetoacetate + Acetyl-CoA  (cytosol)
   Genes: (ECHG_RS10185 or ECHG_RS12745) and (ECHG_RS10180 or ECHG_RS12745)

3. (R)-3-Hydroxybutanoate:NAD+ oxidoreductase (BDH), EC 1.1.1.30
   (R)-3-hydroxybutyrate + Nicotinamide adenine dinucleotide ⇌ Acetoacetate + proton + Nicotinamide adenine dinucleotide - reduced  (cytosol)
   Genes: ECHG_RS07505

4. Acetyl-CoA:butyrate-CoA transferase, reversible (BUTCTr), EC 2.8.3.8
   Acetate + Butanoyl-CoA ⇌ Acetyl-CoA + Butyrate  (cytosol)
   Genes: (ECHG_RS10180 or ECHG_RS12745) and (ECHG_RS12745 or ECHG_RS10185)

5. glutaryl-CoA dehydrogenase (GLUTCOADH2), EC 1.3.8.6
   Flavin adenine dinucleotide oxidized + glutaryl-CoA(5-) + proton → crotonoyl-CoA(4-) + Carbon dioxide + Flavin adenine dinucleotide reduced  (cytosol)

6. acyl-CoA dehydrogenase (butanoyl-CoA) (ACOAD1), EC 1.3.8.1
   crotonoyl-CoA(4-) + proton + Nicotinamide adenine dinucleotide - reduced ⇌ Butanoyl-CoA + Nicotinamide adenine dinucleotide  (cytosol)
   Genes: ECHG_RS20075

7. malate decarboxylating oxidoreductase (decarboxylating) (MALDDH), EC 1.1.1.83
   D-Malate + Nicotinamide adenine dinucleotide → Carbon dioxide + Nicotinamide adenine dinucleotide - reduced + Pyruvate  (cytosol)
   Genes: ECHG_RS12235 and ECHG_RS12235

8. succinate-semialdehyde dehydrogenase (NAD), reversible (SSALxr), EC 1.2.1.16, 1.2.1.24
   Water + Nicotinamide adenine dinucleotide + Succinic semialdehyde ⇌ 2 proton + Nicotinamide adenine dinucleotide - reduced + Succinate  (cytosol)
   Genes: ECHG_RS13560

9. succinate-semialdehyde dehydrogenase (NADP), reversible (SSALyr), EC 1.2.1.16
   Water + Nicotinamide adenine dinucleotide phosphate + Succinic semialdehyde ⇌ 2 proton + Nicotinamide adenine dinucleotide phosphate - reduced + Succinate  (cytosol)
   Genes: ECHG_RS07865

Genes: ECHG_RS02125, ECHG_RS09570, ECHG_RS10185, ECHG_RS12745, ECHG_RS10180, ECHG_RS20075, ECHG_RS07505, ECHG_RS12235, ECHG_RS13560, ECHG_RS07865